soybeangeorge (diCenzo-Lab/011_2023_Soybean_FBA): superpathway of D-myo-inositol (1,4,5)-trisphosphate metabolism
Organism: an organism or community that the file does not name
4 reactions and 30 genes.
The model file names no subsystems; reactions are grouped by the subsystem or pathway that their identifiers have in BiGG, VMH, KEGG or MetaCyc, so a group may be only a fragment of its pathway.

1. D-myo-Inositol-1,4,5-trisphosphate 5-phosphohydrolase (R_3.1.3.56-RXN_c)
   H2O + D-myo-inositol (1,4,5)-trisphosphate -> phosphate + D-myo-inositol (1,4)-bisphosphate  (cytosol)
   Genes: GN7V-58540 or GN7V-41497 or GN7V-65156 or GN7V-41177 or GN7V-41950 or GN7V-43991 or GN7V-45088 or GN7V-46419 or GN7V-47838 or GN7V-50675 or GN7V-51827 or GN7V-52276 or GN7V-52714 or GN7V-52870 or GN7V-53199 or GN7V-54290 or GN7V-54790 or GN7V-54981 or GN7V-57565 or GN7V-57647 or GN7V-57691 or GN7V-58147 or GN7V-60638 or GN7V-60790 or GN7V-61654 or GN7V-62457 or GN7V-63104

2. D-myo-Inositol-1,4-bisphosphate 1-phosphohydrolase (R_3.1.3.57-RXN_c)
   H2O + D-myo-inositol (1,4)-bisphosphate -> phosphate + 1D-myo-inositol 4-monophosphate  (cytosol)
   Genes: GN7V-54203 or GN7V-58638 or GN7V-40832

3. myo-Inositol 4-phosphate phosphahydrolase (R_RXN-10952_c)
   H2O + 1D-myo-inositol 4-monophosphate -> phosphate + myo-inositol  (cytosol)

4. D-myo-Inositol 1,3,4,5-tetrakisphosphate 5-phosphohydrolase (R_RXN-8730_c)
   H2O + D-myo-inositol (1,3,4,5)-tetrakisphosphate -> phosphate + D-myo-inositol (1,3,4)-trisphosphate  (cytosol)
   Genes: GN7V-58540 or GN7V-41497 or GN7V-65156 or GN7V-41177 or GN7V-41950 or GN7V-43991 or GN7V-45088 or GN7V-46419 or GN7V-47838 or GN7V-50675 or GN7V-51827 or GN7V-52276 or GN7V-52714 or GN7V-52870 or GN7V-53199 or GN7V-54290 or GN7V-54790 or GN7V-54981 or GN7V-57565 or GN7V-57647 or GN7V-57691 or GN7V-58147 or GN7V-60638 or GN7V-60790 or GN7V-61654 or GN7V-62457 or GN7V-63104

Genes: GN7V-58540, GN7V-41497, GN7V-65156, GN7V-41177, GN7V-41950, GN7V-43991, GN7V-45088, GN7V-46419, GN7V-47838, GN7V-50675, GN7V-51827, GN7V-52276, GN7V-52714, GN7V-52870, GN7V-53199, GN7V-54290, GN7V-54790, GN7V-54981, GN7V-57565, GN7V-57647, GN7V-57691, GN7V-58147, GN7V-60638, GN7V-60790, GN7V-61654, GN7V-62457, GN7V-63104, GN7V-54203, GN7V-58638, GN7V-40832